One subsystem of AGORA2 Streptococcus pneumoniae 2070425, a genome-scale metabolic model of Streptococcus pneumoniae 2070425, version 2.01: 10 reactions and 12 genes.

1. 6-phospho-beta-galactosidase, EC 3.2.1.85
   H2O + Lactose 6-phosphate <-> 6-Phospho-D-galactose + D-glucose  (cytosol)

2. 6-phospho-beta-galactosidase, EC 3.2.1.85
   H2O + Lactose 6-phosphate <-> 6-Phospho-D-galactose + beta D-glucose  (cytosol)
   Genes: AMCSP05_RS05630 or AMCSP05_RS08725

3. galactose-6-phosphate isomerase, EC 5.3.1.26
   6-Phospho-D-galactose <-> D-Tagatose 6-phosphate  (cytosol)
   Genes: AMCSP05_RS08760 or AMCSP05_RS08755

4. b-galactosidase, EC 3.2.1.23
   H2O + Lactose -> D-Galactose + D-glucose  (cytosol)
   Genes: AMCSP05_RS06350 or AMCSP05_RS03835

5. Galactokinase, EC 2.7.1.6
   ATP + D-Galactose -> ADP + D-galactopyranose 1-phosphate + H+  (cytosol)
   Genes: AMCSP05_RS11560

6. Galactose-1-Phosphate Uridylyltransferase, EC 2.7.7.10, 2.7.7.64
   D-galactopyranose 1-phosphate + H+ + UTP <-> Diphosphate + UDP-D-galactose(2-)  (cytosol)
   Genes: AMCSP05_RS11555

7. UDPglucose 4-Epimerase, EC 5.1.3.2
   UDPglucose <-> UDP-D-galactose(2-)  (cytosol)
   Genes: AMCSP05_RS11625 or AMCSP05_RS10480

8. UDPglucose-Hexose-1-Phosphate Uridylyltransferase, EC 2.7.7.12
   D-galactopyranose 1-phosphate + UDPglucose <-> D-Glucose 1-phosphate + UDP-D-galactose(2-)  (cytosol)

9. UTP-Glucose-1-Phosphate Uridylyltransferase, EC 2.7.7.9
   D-Glucose 1-phosphate + H+ + UTP <-> Diphosphate + UDPglucose  (cytosol)
   Genes: AMCSP05_RS13340

10. Tagatose-bisphosphate aldolase, EC 4.1.2.40
   D-Tagatose 1,6-biphosphate <-> Dihydroxyacetone phosphate + Glyceraldehyde 3-phosphate  (cytosol)
   Genes: AMCSP05_RS08745

Subsystem: Galactose metabolism